One subsystem of Clostridium_innocuum_HFG2 (aitorres2/Analysis-of-Metabolic-Interactions-in-a-Synthetic-Consortium-Including-Butyrogenic-Gut-Microbes), a genome-scale metabolic model of [Clostridium] innocuum: 5 reactions and 3 genes.

reaction | equation | compartment | EC | gene rule | PMID
N6-(1,2-dicarboxyethyl)AMP AMP-lyase (fumarate-forming) | Adenylosuccinate ⇌ AMP + Fumarate | cytosol | 4.3.2.2 | contig_3_160651_162078 | -
1-(5'-Phosphoribosyl)-5-amino-4-(N-succinocarboxamide)-imidazole AMP-lyase | SAICAR ⇌ H+ + Fumarate + AICAR | cytosol | 4.3.2.2 | contig_3_160651_162078 | -
10-Formyltetrahydrofolate:5'-phosphoribosyl-5-amino-4-imidazolecarboxamide formyltransferase | 10-Formyltetrahydrofolate + AICAR ⇌ Tetrahydrofolate + FAICAR | cytosol | 2.1.2.3 | contig_56_137709_139238 | -
IMP 1,2-hydrolase (decyclizing) | H2O + IMP ⇌ FAICAR | cytosol | 3.5.4.10 | contig_56_137709_139238 | -
1-(5-Phosphoribosyl)-5-amino-4-carboxyimidazole:L-aspartate ligase (ADP-forming) | ATP + L-Aspartate + 5'-Phosphoribosyl-4-carboxy-5-aminoimidazole → Phosphate + H+ + ADP + SAICAR | cytosol | 6.3.2.6 | contig_3_159905_160603 | -

Genes: contig_3_160651_162078, contig_56_137709_139238, contig_3_159905_160603

Subsystem: inosine-5'-phosphate biosynthesis I